StreptococcusAgalactiae.mdl (vicru93/Community-scale-metabolic-modelling-in-AD): Transport
Organism: an organism or community that the file does not name
43 reactions and 106 genes.
The model file names no subsystems; reactions are grouped by the subsystem or pathway that their identifiers have in BiGG, VMH, KEGG or MetaCyc, so a group may be only a fragment of its pathway.

1. L-methionine R-oxide transport via ABC system
   H2O [cytosol] + ATP [cytosol] + L-methionine R-oxide [extracellular space] -> ADP [cytosol] + Phosphate [cytosol] + H+ [cytosol] + L-methionine R-oxide [cytosol]
   Genes: REF_Streptococcus_agalactiae_RAST.CDS.1572 and REF_Streptococcus_agalactiae_RAST.CDS.771_mRNA and REF_Streptococcus_agalactiae_RAST.CDS.771 and REF_Streptococcus_agalactiae_RAST.CDS.770 and REF_Streptococcus_agalactiae_RAST.CDS.1572_mRNA and REF_Streptococcus_agalactiae_RAST.CDS.964_mRNA and REF_Streptococcus_agalactiae_RAST.CDS.964 and REF_Streptococcus_agalactiae_RAST.CDS.770_mRNA and REF_Streptococcus_agalactiae_RAST.CDS.1569 and REF_Streptococcus_agalactiae_RAST.CDS.1569_mRNA

2. arsenobetaine transport in via proton symport
   H+ [extracellular space] + ARSENOBETAINE [extracellular space] <-> H+ [cytosol] + ARSENOBETAINE [cytosol]
   Genes: REF_Streptococcus_agalactiae_RAST.CDS.1107_mRNA and REF_Streptococcus_agalactiae_RAST.CDS.1108_mRNA and REF_Streptococcus_agalactiae_RAST.CDS.1107 and REF_Streptococcus_agalactiae_RAST.CDS.1108

3. salicin transport via PEP:Pyr PTS
   Phosphoenolpyruvate [cytosol] + Salicin [extracellular space] <-> Pyruvate [cytosol] + Salicin-6P [cytosol]
   Genes: REF_Streptococcus_agalactiae_RAST.CDS.816 and REF_Streptococcus_agalactiae_RAST.CDS.816_mRNA

4. N-Acetyl-D-glucosamine transport via PEP:Pyr PTS
   Phosphoenolpyruvate [cytosol] + N-Acetyl-D-glucosamine [extracellular space] <-> Pyruvate [cytosol] + N-Acetyl-D-glucosamine 6-phosphate [cytosol]
   Genes: REF_Streptococcus_agalactiae_RAST.CDS.816 and REF_Streptococcus_agalactiae_RAST.CDS.816_mRNA

5. D-mannose transport via PEP:Pyr PTS
   Phosphoenolpyruvate [cytosol] + D-Mannose [extracellular space] <-> Pyruvate [cytosol] + D-mannose-6-phosphate [cytosol]
   Genes: REF_Streptococcus_agalactiae_RAST.CDS.350 and REF_Streptococcus_agalactiae_RAST.CDS.350_mRNA and REF_Streptococcus_agalactiae_RAST.CDS.352 and REF_Streptococcus_agalactiae_RAST.CDS.351 and REF_Streptococcus_agalactiae_RAST.CDS.816_mRNA and REF_Streptococcus_agalactiae_RAST.CDS.351_mRNA and REF_Streptococcus_agalactiae_RAST.CDS.816

6. rxn11342
   Phosphoenolpyruvate [cytosol] + Galactose [extracellular space] <-> Pyruvate [cytosol] + 6-Phospho-D-galactose [cytosol]
   Genes: REF_Streptococcus_agalactiae_RAST.CDS.1820_mRNA and REF_Streptococcus_agalactiae_RAST.CDS.1820 and REF_Streptococcus_agalactiae_RAST.CDS.1818 and REF_Streptococcus_agalactiae_RAST.CDS.1819 and REF_Streptococcus_agalactiae_RAST.CDS.1818_mRNA and REF_Streptococcus_agalactiae_RAST.CDS.1819_mRNA

7. Copper transport via ABC system
   H2O [cytosol] + ATP [cytosol] + Cu2+ [extracellular space] -> ADP [cytosol] + Phosphate [cytosol] + Cu2+ [cytosol] + H+ [cytosol]
   Genes: REF_Streptococcus_agalactiae_RAST.CDS.375_mRNA and REF_Streptococcus_agalactiae_RAST.CDS.375

8. glycerol-3-phosphate transport in via proton symport
   H+ [extracellular space] + Glycerol-3-phosphate [extracellular space] <-> H+ [cytosol] + Glycerol-3-phosphate [cytosol]
   Genes: REF_Streptococcus_agalactiae_RAST.CDS.1392_mRNA and REF_Streptococcus_agalactiae_RAST.CDS.1392

9. nonpolar-amino-acid-transporting ATPase, EC 3.6.3.22
   H2O [cytosol] + ATP [cytosol] + L-Methionine [extracellular space] -> ADP [cytosol] + Phosphate [cytosol] + L-Methionine [cytosol] + H+ [cytosol]
   Genes: REF_Streptococcus_agalactiae_RAST.CDS.1570 and REF_Streptococcus_agalactiae_RAST.CDS.1572 and REF_Streptococcus_agalactiae_RAST.CDS.771_mRNA and REF_Streptococcus_agalactiae_RAST.CDS.771 and REF_Streptococcus_agalactiae_RAST.CDS.770 and REF_Streptococcus_agalactiae_RAST.CDS.1572_mRNA and REF_Streptococcus_agalactiae_RAST.CDS.964_mRNA and REF_Streptococcus_agalactiae_RAST.CDS.769 and REF_Streptococcus_agalactiae_RAST.CDS.964 and REF_Streptococcus_agalactiae_RAST.CDS.770_mRNA and REF_Streptococcus_agalactiae_RAST.CDS.1569 and REF_Streptococcus_agalactiae_RAST.CDS.1569_mRNA

10. Choline ABC transport
   H2O [cytosol] + ATP [cytosol] + Choline sulfate [extracellular space] -> ADP [cytosol] + Phosphate [cytosol] + H+ [cytosol] + Choline sulfate [cytosol]
   Genes: REF_Streptococcus_agalactiae_RAST.CDS.239 and REF_Streptococcus_agalactiae_RAST.CDS.239_mRNA

11. choline transport via ABC system
   H2O [cytosol] + ATP [cytosol] + Choline [extracellular space] -> ADP [cytosol] + Phosphate [cytosol] + H+ [cytosol] + Choline [cytosol]
   Genes: REF_Streptococcus_agalactiae_RAST.CDS.237_mRNA and REF_Streptococcus_agalactiae_RAST.CDS.239 and REF_Streptococcus_agalactiae_RAST.CDS.239_mRNA and REF_Streptococcus_agalactiae_RAST.CDS.238 and REF_Streptococcus_agalactiae_RAST.CDS.237 and REF_Streptococcus_agalactiae_RAST.CDS.238_mRNA and REF_Streptococcus_agalactiae_RAST.CDS.236 and REF_Streptococcus_agalactiae_RAST.CDS.236_mRNA

12. spermidine transport via ABC system, EC 3.6.3.31
   H2O [cytosol] + ATP [cytosol] + Spermidine [extracellular space] -> ADP [cytosol] + Phosphate [cytosol] + H+ [cytosol] + Spermidine [cytosol]
   Genes: REF_Streptococcus_agalactiae_RAST.CDS.1095 and REF_Streptococcus_agalactiae_RAST.CDS.1092_mRNA and REF_Streptococcus_agalactiae_RAST.CDS.1094 and REF_Streptococcus_agalactiae_RAST.CDS.1093 and REF_Streptococcus_agalactiae_RAST.CDS.1093_mRNA and REF_Streptococcus_agalactiae_RAST.CDS.1092 and REF_Streptococcus_agalactiae_RAST.CDS.1095_mRNA and REF_Streptococcus_agalactiae_RAST.CDS.1094_mRNA

13. ferrichrome transport via ABC system
   H2O [cytosol] + ATP [cytosol] + Ferrichrome [extracellular space] -> ADP [cytosol] + Phosphate [cytosol] + H+ [cytosol] + Ferrichrome [cytosol]
   Genes: REF_Streptococcus_agalactiae_RAST.CDS.1347 and REF_Streptococcus_agalactiae_RAST.CDS.1347_mRNA and REF_Streptococcus_agalactiae_RAST.CDS.1004_mRNA and REF_Streptococcus_agalactiae_RAST.CDS.1004

14. Butyro-betaine ABC transport
   H2O [cytosol] + ATP [cytosol] + Butyro-betaine [extracellular space] -> ADP [cytosol] + Phosphate [cytosol] + H+ [cytosol] + Butyro-betaine [cytosol]
   Genes: REF_Streptococcus_agalactiae_RAST.CDS.1977 and REF_Streptococcus_agalactiae_RAST.CDS.1977_mRNA and REF_Streptococcus_agalactiae_RAST.CDS.1978

15. Gly-Cys ABC transporters, EC 3.A.1.5.-
   H2O [cytosol] + ATP [cytosol] + Gly-Cys [extracellular space] -> ADP [cytosol] + Phosphate [cytosol] + H+ [cytosol] + Gly-Cys [cytosol]
   Genes: REF_Streptococcus_agalactiae_RAST.CDS.156 and REF_Streptococcus_agalactiae_RAST.CDS.155 and REF_Streptococcus_agalactiae_RAST.CDS.1453

16. putrescine transport via ABC system, EC 3.6.3.31
   H2O [cytosol] + ATP [cytosol] + Putrescine [extracellular space] -> ADP [cytosol] + Phosphate [cytosol] + H+ [cytosol] + Putrescine [cytosol]
   Genes: REF_Streptococcus_agalactiae_RAST.CDS.1095 and REF_Streptococcus_agalactiae_RAST.CDS.1092_mRNA and REF_Streptococcus_agalactiae_RAST.CDS.1094 and REF_Streptococcus_agalactiae_RAST.CDS.1093 and REF_Streptococcus_agalactiae_RAST.CDS.1093_mRNA and REF_Streptococcus_agalactiae_RAST.CDS.1092 and REF_Streptococcus_agalactiae_RAST.CDS.1095_mRNA and REF_Streptococcus_agalactiae_RAST.CDS.1094_mRNA

17. Xanthine ion-coupled transport, EC 2.A.40.-.-
   H+ [extracellular space] + XAN [extracellular space] <-> H+ [cytosol] + XAN [cytosol]
   Genes: REF_Streptococcus_agalactiae_RAST.CDS.1068 and REF_Streptococcus_agalactiae_RAST.CDS.1068_mRNA

18. riboflavin transport in via proton symport
   H+ [extracellular space] + Riboflavin [extracellular space] <-> H+ [cytosol] + Riboflavin [cytosol]
   Genes: REF_Streptococcus_agalactiae_RAST.CDS.1356_mRNA and REF_Streptococcus_agalactiae_RAST.CDS.1356

19. ATP phosphohydrolase (polar-amino-acid-importing), EC 3.6.3.21
   H2O [cytosol] + ATP [cytosol] + L-Cysteine [extracellular space] -> ADP [cytosol] + Phosphate [cytosol] + H+ [cytosol] + L-Cysteine [cytosol]
   Genes: REF_Streptococcus_agalactiae_RAST.CDS.1573 and REF_Streptococcus_agalactiae_RAST.CDS.283 and REF_Streptococcus_agalactiae_RAST.CDS.282 and REF_Streptococcus_agalactiae_RAST.CDS.1573_mRNA and REF_Streptococcus_agalactiae_RAST.CDS.284 and REF_Streptococcus_agalactiae_RAST.CDS.282_mRNA and REF_Streptococcus_agalactiae_RAST.CDS.283_mRNA and REF_Streptococcus_agalactiae_RAST.CDS.284_mRNA

20. iron (III) dicitrate transport via ABC system
   H2O [cytosol] + ATP [cytosol] + 2 Citrate [extracellular space] + fe3 [extracellular space] -> ADP [cytosol] + Phosphate [cytosol] + H+ [cytosol] + 2 Citrate [cytosol] + fe3 [cytosol]
   Genes: REF_Streptococcus_agalactiae_RAST.CDS.1005 and REF_Streptococcus_agalactiae_RAST.CDS.1005_mRNA

21. ZN2t4
   Zn2+ [cytosol] + H+ [extracellular space] + K+ [extracellular space] <-> Zn2+ [extracellular space] + H+ [cytosol] + K+ [cytosol]
   Genes: REF_Streptococcus_agalactiae_RAST.CDS.425 and REF_Streptococcus_agalactiae_RAST.CDS.425_mRNA

22. Glycine betaine transport via proton symport, reversible, EC 2.A.1.6.-
   H+ [extracellular space] + BET [extracellular space] <-> H+ [cytosol] + BET [cytosol]
   Genes: REF_Streptococcus_agalactiae_RAST.CDS.1107_mRNA and REF_Streptococcus_agalactiae_RAST.CDS.1108_mRNA and REF_Streptococcus_agalactiae_RAST.CDS.1107 and REF_Streptococcus_agalactiae_RAST.CDS.1108

23. arsenobetaine transport in via ABC system
   H2O [cytosol] + ATP [cytosol] + ARSENOBETAINE [extracellular space] -> ADP [cytosol] + Phosphate [cytosol] + H+ [cytosol] + ARSENOBETAINE [cytosol]
   Genes: REF_Streptococcus_agalactiae_RAST.CDS.1977 and REF_Streptococcus_agalactiae_RAST.CDS.1977_mRNA and REF_Streptococcus_agalactiae_RAST.CDS.1978

24. L-methionine S-oxide transport via ABC system
   H2O [cytosol] + ATP [cytosol] + L-Methionine S-oxide [extracellular space] -> ADP [cytosol] + Phosphate [cytosol] + H+ [cytosol] + L-Methionine S-oxide [cytosol]
   Genes: REF_Streptococcus_agalactiae_RAST.CDS.1572 and REF_Streptococcus_agalactiae_RAST.CDS.771_mRNA and REF_Streptococcus_agalactiae_RAST.CDS.771 and REF_Streptococcus_agalactiae_RAST.CDS.770 and REF_Streptococcus_agalactiae_RAST.CDS.1572_mRNA and REF_Streptococcus_agalactiae_RAST.CDS.964_mRNA and REF_Streptococcus_agalactiae_RAST.CDS.964 and REF_Streptococcus_agalactiae_RAST.CDS.770_mRNA and REF_Streptococcus_agalactiae_RAST.CDS.1569 and REF_Streptococcus_agalactiae_RAST.CDS.1569_mRNA

25. cadminum transport out via antiport
   H+ [extracellular space] + K+ [extracellular space] + Cd2+ [cytosol] <-> H+ [cytosol] + K+ [cytosol] + Cd2+ [extracellular space]
   Genes: REF_Streptococcus_agalactiae_RAST.CDS.425 and REF_Streptococcus_agalactiae_RAST.CDS.425_mRNA

26. Fe(III)dicitrate-ABC transport, EC 3.6.3.34
   H2O [cytosol] + ATP [cytosol] + Fe(III)dicitrate [extracellular space] -> ADP [cytosol] + Phosphate [cytosol] + H+ [cytosol] + Fe(III)dicitrate [cytosol]
   Genes: REF_Streptococcus_agalactiae_RAST.CDS.1005 and REF_Streptococcus_agalactiae_RAST.CDS.1005_mRNA

27. Biotin ABC transporter
   H2O [cytosol] + ATP [cytosol] + BIOT [extracellular space] -> ADP [cytosol] + Phosphate [cytosol] + H+ [cytosol] + BIOT [cytosol]
   Genes: REF_Streptococcus_agalactiae_RAST.CDS.388_mRNA and REF_Streptococcus_agalactiae_RAST.CDS.460 and REF_Streptococcus_agalactiae_RAST.CDS.388 and REF_Streptococcus_agalactiae_RAST.CDS.460_mRNA

28. ABC-type manganese permease complex, EC 3.6.3.35
   H2O [cytosol] + ATP [cytosol] + Mn2+ [extracellular space] -> ADP [cytosol] + Phosphate [cytosol] + Mn2+ [cytosol] + H+ [cytosol]
   Genes: REF_Streptococcus_agalactiae_RAST.CDS.1471_mRNA and REF_Streptococcus_agalactiae_RAST.CDS.1469_mRNA and REF_Streptococcus_agalactiae_RAST.CDS.1470_mRNA and REF_Streptococcus_agalactiae_RAST.CDS.1471 and REF_Streptococcus_agalactiae_RAST.CDS.1470 and REF_Streptococcus_agalactiae_RAST.CDS.1469

29. ATP phosphohydrolase (polar-amino-acid-importing), EC 3.6.3.21, 7.4.2.1
   H2O [cytosol] + ATP [cytosol] + L-Glutamine [extracellular space] -> ADP [cytosol] + Phosphate [cytosol] + L-Glutamine [cytosol] + H+ [cytosol]
   Genes: REF_Streptococcus_agalactiae_RAST.CDS.1408 and REF_Streptococcus_agalactiae_RAST.CDS.1407 and REF_Streptococcus_agalactiae_RAST.CDS.1408_mRNA

30. nonpolar-amino-acid-transporting ATPase, EC 3.6.3.22
   H2O [cytosol] + ATP [cytosol] + L-Valine [extracellular space] -> ADP [cytosol] + Phosphate [cytosol] + H+ [cytosol] + L-Valine [cytosol]
   Genes: REF_Streptococcus_agalactiae_RAST.CDS.1513_mRNA and REF_Streptococcus_agalactiae_RAST.CDS.1514 and REF_Streptococcus_agalactiae_RAST.CDS.1515_mRNA and REF_Streptococcus_agalactiae_RAST.CDS.1516 and REF_Streptococcus_agalactiae_RAST.CDS.1516_mRNA and REF_Streptococcus_agalactiae_RAST.CDS.1512 and REF_Streptococcus_agalactiae_RAST.CDS.1514_mRNA and REF_Streptococcus_agalactiae_RAST.CDS.1513 and REF_Streptococcus_agalactiae_RAST.CDS.1512_mRNA and REF_Streptococcus_agalactiae_RAST.CDS.1515

31. Maltose permease MAL31, EC 2.A.56.-.-
   H+ [extracellular space] + L-Malate [extracellular space] <-> H+ [cytosol] + L-Malate [cytosol]
   Genes: REF_Streptococcus_agalactiae_RAST.CDS.1802_mRNA and REF_Streptococcus_agalactiae_RAST.CDS.1802

32. TRANS-RXN-213.ce
   Formate [cytosol] + Oxalate [extracellular space] <-> Formate [extracellular space] + Oxalate [cytosol]
   Genes: REF_Streptococcus_agalactiae_RAST.CDS.763_mRNA and REF_Streptococcus_agalactiae_RAST.CDS.763

33. Tetrathionate transport in via proton symport
   H+ [extracellular space] + Tetrathionate [extracellular space] <-> H+ [cytosol] + Tetrathionate [cytosol]

34. ATP phosphohydrolase (ferric-ion-transporting), EC 3.6.3.30
   H2O [cytosol] + ATP [cytosol] + fe3 [extracellular space] -> ADP [cytosol] + Phosphate [cytosol] + H+ [cytosol] + fe3 [cytosol]

35. (R,R)-butanediol transport
   BDOH [cytosol] <-> BDOH [extracellular space]

36. D-lactate transport via proton symport (periplasm)
   H+ [extracellular space] + D-Lactate [extracellular space] <-> H+ [cytosol] + D-Lactate [cytosol]

37. Transport of dicarboxylates, extracellular, EC 2.A.56.-.-
   H+ [cytosol] + Fumarate [cytosol] -> H+ [extracellular space] + Fumarate [extracellular space]

38. folate transport via proton simport
   H+ [extracellular space] + Folate [extracellular space] -> H+ [cytosol] + Folate [cytosol]

39. cytochrome-bd oxidase (2 protons translocated)
   0.5 O2 [cytosol] + 4 H+ [cytosol] + cytochrome-bd-red [cytosol] -> H2O [cytosol] + 2 H+ [extracellular space] + cytochrome-bd-ox [cytosol]
   Genes: REF_Streptococcus_agalactiae_RAST.CDS.1675_mRNA and REF_Streptococcus_agalactiae_RAST.CDS.1676_mRNA and REF_Streptococcus_agalactiae_RAST.CDS.1676 and REF_Streptococcus_agalactiae_RAST.CDS.1675

40. cytochrome-bd reductase (ubiquinol: 2 protons)
   Ubiquinol-8 [cytosol] + cytochrome-bd-ox [cytosol] -> 2 H+ [extracellular space] + Ubiquinone-8 [cytosol] + cytochrome-bd-red [cytosol]
   Genes: REF_Streptococcus_agalactiae_RAST.CDS.1675_mRNA and REF_Streptococcus_agalactiae_RAST.CDS.1676_mRNA and REF_Streptococcus_agalactiae_RAST.CDS.1676 and REF_Streptococcus_agalactiae_RAST.CDS.1675

41. cytochrome-bd reductase (menaquinol: 2 protons)
   Menaquinol 8 [cytosol] + cytochrome-bd-ox [cytosol] -> 2 H+ [extracellular space] + Menaquinone 8 [cytosol] + cytochrome-bd-red [cytosol]
   Genes: REF_Streptococcus_agalactiae_RAST.CDS.1675_mRNA and REF_Streptococcus_agalactiae_RAST.CDS.1676_mRNA and REF_Streptococcus_agalactiae_RAST.CDS.1676 and REF_Streptococcus_agalactiae_RAST.CDS.1675

42. succinate dehydrogenase (methylmenaquinol 7: 0proton), EC 1.3.99.1
   methymenaquinol 7 [extracellular space] + Fumarate [cytosol] -> methylmenaquinone 7 [extracellular space] + Succinate [cytosol]

43. Sulfite Reductase (methylmenaquinone)
   3 H2O [cytosol] + H2S [cytosol] + 3 methylmenaquinone 7 [extracellular space] -> Sulfite [cytosol] + 3 methymenaquinol 7 [extracellular space]

Genes: REF_Streptococcus_agalactiae_RAST.CDS.1572, REF_Streptococcus_agalactiae_RAST.CDS.771_mRNA, REF_Streptococcus_agalactiae_RAST.CDS.771, REF_Streptococcus_agalactiae_RAST.CDS.770, REF_Streptococcus_agalactiae_RAST.CDS.1572_mRNA, REF_Streptococcus_agalactiae_RAST.CDS.964_mRNA, REF_Streptococcus_agalactiae_RAST.CDS.964, REF_Streptococcus_agalactiae_RAST.CDS.770_mRNA, REF_Streptococcus_agalactiae_RAST.CDS.1569, REF_Streptococcus_agalactiae_RAST.CDS.1569_mRNA, REF_Streptococcus_agalactiae_RAST.CDS.1107_mRNA, REF_Streptococcus_agalactiae_RAST.CDS.1108_mRNA, REF_Streptococcus_agalactiae_RAST.CDS.1107, REF_Streptococcus_agalactiae_RAST.CDS.1108, REF_Streptococcus_agalactiae_RAST.CDS.816, REF_Streptococcus_agalactiae_RAST.CDS.816_mRNA, REF_Streptococcus_agalactiae_RAST.CDS.375_mRNA, REF_Streptococcus_agalactiae_RAST.CDS.375, REF_Streptococcus_agalactiae_RAST.CDS.1392_mRNA, REF_Streptococcus_agalactiae_RAST.CDS.1392, REF_Streptococcus_agalactiae_RAST.CDS.1570, REF_Streptococcus_agalactiae_RAST.CDS.769, REF_Streptococcus_agalactiae_RAST.CDS.239, REF_Streptococcus_agalactiae_RAST.CDS.239_mRNA, REF_Streptococcus_agalactiae_RAST.CDS.237_mRNA, REF_Streptococcus_agalactiae_RAST.CDS.238, REF_Streptococcus_agalactiae_RAST.CDS.237, REF_Streptococcus_agalactiae_RAST.CDS.238_mRNA, REF_Streptococcus_agalactiae_RAST.CDS.236, REF_Streptococcus_agalactiae_RAST.CDS.236_mRNA, REF_Streptococcus_agalactiae_RAST.CDS.1095, REF_Streptococcus_agalactiae_RAST.CDS.1092_mRNA, REF_Streptococcus_agalactiae_RAST.CDS.1094, REF_Streptococcus_agalactiae_RAST.CDS.1093, REF_Streptococcus_agalactiae_RAST.CDS.1093_mRNA, REF_Streptococcus_agalactiae_RAST.CDS.1092, REF_Streptococcus_agalactiae_RAST.CDS.1095_mRNA, REF_Streptococcus_agalactiae_RAST.CDS.1094_mRNA, REF_Streptococcus_agalactiae_RAST.CDS.1347, REF_Streptococcus_agalactiae_RAST.CDS.1347_mRNA, REF_Streptococcus_agalactiae_RAST.CDS.1004_mRNA, REF_Streptococcus_agalactiae_RAST.CDS.1004, REF_Streptococcus_agalactiae_RAST.CDS.1977, REF_Streptococcus_agalactiae_RAST.CDS.1977_mRNA, REF_Streptococcus_agalactiae_RAST.CDS.1978, REF_Streptococcus_agalactiae_RAST.CDS.156, REF_Streptococcus_agalactiae_RAST.CDS.155, REF_Streptococcus_agalactiae_RAST.CDS.1453, REF_Streptococcus_agalactiae_RAST.CDS.1068, REF_Streptococcus_agalactiae_RAST.CDS.1068_mRNA, REF_Streptococcus_agalactiae_RAST.CDS.1356_mRNA, REF_Streptococcus_agalactiae_RAST.CDS.1356, REF_Streptococcus_agalactiae_RAST.CDS.1573, REF_Streptococcus_agalactiae_RAST.CDS.283, REF_Streptococcus_agalactiae_RAST.CDS.282, REF_Streptococcus_agalactiae_RAST.CDS.1573_mRNA, REF_Streptococcus_agalactiae_RAST.CDS.284, REF_Streptococcus_agalactiae_RAST.CDS.282_mRNA, REF_Streptococcus_agalactiae_RAST.CDS.283_mRNA, REF_Streptococcus_agalactiae_RAST.CDS.284_mRNA, REF_Streptococcus_agalactiae_RAST.CDS.1005, REF_Streptococcus_agalactiae_RAST.CDS.1005_mRNA, REF_Streptococcus_agalactiae_RAST.CDS.350, REF_Streptococcus_agalactiae_RAST.CDS.350_mRNA, REF_Streptococcus_agalactiae_RAST.CDS.352, REF_Streptococcus_agalactiae_RAST.CDS.351, REF_Streptococcus_agalactiae_RAST.CDS.351_mRNA, REF_Streptococcus_agalactiae_RAST.CDS.425, REF_Streptococcus_agalactiae_RAST.CDS.425_mRNA, REF_Streptococcus_agalactiae_RAST.CDS.388_mRNA, REF_Streptococcus_agalactiae_RAST.CDS.460, REF_Streptococcus_agalactiae_RAST.CDS.388, REF_Streptococcus_agalactiae_RAST.CDS.460_mRNA, REF_Streptococcus_agalactiae_RAST.CDS.1471_mRNA, REF_Streptococcus_agalactiae_RAST.CDS.1469_mRNA, REF_Streptococcus_agalactiae_RAST.CDS.1470_mRNA, REF_Streptococcus_agalactiae_RAST.CDS.1471, REF_Streptococcus_agalactiae_RAST.CDS.1470, REF_Streptococcus_agalactiae_RAST.CDS.1469, REF_Streptococcus_agalactiae_RAST.CDS.1408, REF_Streptococcus_agalactiae_RAST.CDS.1407, REF_Streptococcus_agalactiae_RAST.CDS.1408_mRNA, REF_Streptococcus_agalactiae_RAST.CDS.1513_mRNA, REF_Streptococcus_agalactiae_RAST.CDS.1514, REF_Streptococcus_agalactiae_RAST.CDS.1515_mRNA, REF_Streptococcus_agalactiae_RAST.CDS.1516, REF_Streptococcus_agalactiae_RAST.CDS.1516_mRNA, REF_Streptococcus_agalactiae_RAST.CDS.1512, REF_Streptococcus_agalactiae_RAST.CDS.1514_mRNA, REF_Streptococcus_agalactiae_RAST.CDS.1513, REF_Streptococcus_agalactiae_RAST.CDS.1512_mRNA, REF_Streptococcus_agalactiae_RAST.CDS.1515, REF_Streptococcus_agalactiae_RAST.CDS.1820_mRNA, REF_Streptococcus_agalactiae_RAST.CDS.1820, REF_Streptococcus_agalactiae_RAST.CDS.1818, REF_Streptococcus_agalactiae_RAST.CDS.1819, REF_Streptococcus_agalactiae_RAST.CDS.1818_mRNA, REF_Streptococcus_agalactiae_RAST.CDS.1819_mRNA, REF_Streptococcus_agalactiae_RAST.CDS.1802_mRNA, REF_Streptococcus_agalactiae_RAST.CDS.1802, REF_Streptococcus_agalactiae_RAST.CDS.1675_mRNA, REF_Streptococcus_agalactiae_RAST.CDS.1676_mRNA, REF_Streptococcus_agalactiae_RAST.CDS.1676, REF_Streptococcus_agalactiae_RAST.CDS.1675, REF_Streptococcus_agalactiae_RAST.CDS.763_mRNA, REF_Streptococcus_agalactiae_RAST.CDS.763